Membrane Lipid Metabolism in an organism or community that the file does not name
Subsystem of jmc_AM1_KO_renamed (jeremymchacon/comets_protocols), a genome-scale metabolic model of an organism or community that the file does not name. It holds 32 reactions.
The model file names no subsystems; reactions are grouped by the subsystem or pathway that their identifiers have in BiGG, VMH, KEGG or MetaCyc, so a group may be only a fragment of its pathway.

1. 3-hydroxyacyl-CoA dehydratase (3-hydroxybutanoyl-CoA), EC 4.2.1.150, 4.2.1.17, 4.2.1.55
   S 3 Hydroxybutyryl CoA C25H38N7O18P3S ⇌ Crotonoyl-CoA + H2O  (cytosol)

2. 3-hydroxy-myristoyl-ACP synthesis
   Malonyl-[acyl-carrier protein] + Dodecanoyl-ACP (n-C12:0ACP) + 2 H+ + NADPH → ACP + 3R 3 Hydroxytetradecanoyl acyl carrier protein C14H27O2X + CO2 + NADP+  (cytosol)

3. Acetyl-CoA C-acyltransferase (octanoyl-CoA) (r), EC 2.3.1.16, 2.3.1.9
   Octanoyl-CoA (n-C8:0CoA) + Acetyl-CoA ⇌ 3-Oxodecanoyl-CoA + CoA  (cytosol)

4. 3-hydroxyacyl-CoA dehydrogenase (3-oxodecanoyl-CoA), EC 1.1.1.211, 1.1.1.35
   3-Oxodecanoyl-CoA + H+ + NADH ⇌ (S)-3-Hydroxydecanoyl-CoA + NAD+  (cytosol)

5. 3-hydroxyacyl-CoA dehydratase (3-hydroxydecanoyl-CoA), EC 4.2.1.17, 4.2.1.74
   (S)-3-Hydroxydecanoyl-CoA ⇌ Trans-Dec-2-enoyl-CoA + H2O  (cytosol)

6. Acetyl-CoA C-acyltransferase (decanoyl-CoA) (r), EC 2.3.1.9
   Decanoyl CoA C31H50N7O17P3S + Acetyl-CoA ⇌ 3-Oxododecanoyl-CoA + CoA  (cytosol)

7. 3-hydroxyacyl-CoA dehydrogenase (3-oxododecanoyl-CoA), EC 1.1.1.211, 1.1.1.35
   3-Oxododecanoyl-CoA + H+ + NADH ⇌ (S)-3-Hydroxydodecanoyl-CoA + NAD+  (cytosol)

8. 3-hydroxyacyl-CoA dehydratase (3-hydroxydodecanoyl-CoA), EC 4.2.1.17, 4.2.1.74
   (S)-3-Hydroxydodecanoyl-CoA ⇌ trans-dd2coa + H2O  (cytosol)

9. Acetyl-CoA C-acyltransferase (butanoyl-CoA) (r), EC 2.3.1.16, 2.3.1.9
   Butanoyl-CoA + Acetyl-CoA ⇌ 3-Oxohexanoyl-CoA + CoA  (cytosol)

10. 3-hydroxyacyl-CoA dehydrogenase (3-oxohexanoyl-CoA), EC 1.1.1.211, 1.1.1.35
   3-Oxohexanoyl-CoA + H+ + NADH ⇌ (S)-3-Hydroxyhexanoyl-CoA + NAD+  (cytosol)

11. 3-hydroxyacyl-CoA dehydratase (3-hydroxyhexanoyl-CoA), EC 4.2.1.17, 4.2.1.74
   (S)-3-Hydroxyhexanoyl-CoA ⇌ Trans-Hex-2-enoyl-CoA + H2O  (cytosol)

12. Acetyl-CoA C-acyltransferase (tetradecanoyl-CoA) (r), EC 2.3.1.155, 2.3.1.16, 2.3.1.9
   Tetradecanoyl-CoA (n-C14:0CoA) + Acetyl-CoA ⇌ 3-Oxohexadecanoyl-CoA + CoA  (cytosol)

13. 3-hydroxyacyl-CoA dehydrogenase (3-oxohexadecanoyl-CoA), EC 1.1.1.211, 1.1.1.35
   3-Oxohexadecanoyl-CoA + H+ + NADH ⇌ (S)-3-Hydroxyhexadecanoyl-CoA + NAD+  (cytosol)

14. 3-hydroxyacyl-CoA dehydratase (3-hydroxyhexadecanoyl-CoA), EC 4.2.1.17, 4.2.1.74
   (S)-3-Hydroxyhexadecanoyl-CoA ⇌ Trans-Hexadec-2-enoyl-CoA + H2O  (cytosol)

15. Acetyl-CoA C-acyltransferase (hexanoyl-CoA) (r), EC 2.3.1.9
   Hexanoyl-CoA (n-C6:0CoA) + Acetyl-CoA ⇌ 3-Oxooctanoyl-CoA + CoA  (cytosol)

16. 3-hydroxyacyl-CoA dehydrogenase (3-oxooctanoyl-CoA), EC 1.1.1.211, 1.1.1.35
   3-Oxooctanoyl-CoA + H+ + NADH ⇌ (S)-3-Hydroxyoctanoyl-CoA + NAD+  (cytosol)

17. 3-hydroxyacyl-CoA dehydratase (3-hydroxyoctanoyl-CoA), EC 4.2.1.17, 4.2.1.74
   (S)-3-Hydroxyoctanoyl-CoA ⇌ Trans-Oct-2-enoyl-CoA + H2O  (cytosol)

18. Acetyl-CoA C-acyltransferase (dodecanoyl-CoA) (r), EC 2.3.1.16, 2.3.1.9
   Dodecanoyl CoA n C120CoA C33H54N7O17P3S + Acetyl-CoA ⇌ 3-Oxotetradecanoyl-CoA + CoA  (cytosol)

19. 3-hydroxyacyl-CoA dehydrogenase (3-oxotetradecanoyl-CoA), EC 1.1.1.211, 1.1.1.35
   3-Oxotetradecanoyl-CoA + H+ + NADH ⇌ (S)-3-Hydroxytetradecanoyl-CoA + NAD+  (cytosol)

20. 3-hydroxyacyl-CoA dehydratase (3-hydroxytetradecanoyl-CoA), EC 4.2.1.17, 4.2.1.74
   (S)-3-Hydroxytetradecanoyl-CoA ⇌ Trans-Tetradec-2-enoyl-CoA + H2O  (cytosol)

21. Fatty acid biosynthesis (n-C14:1)
   Acetoacetyl-ACP + 16 H+ + 5 Malonyl-[acyl-carrier protein] + 11 NADPH → 5 ACP + 5 CO2 + 6 H2O + 11 NADP+ + Cis-tetradec-7-enoyl-[acyl-carrier protein] (n-C14:1)  (cytosol)

22. Phosphatidic acid synthase (Ecoli)
   Glycerol 3-phosphate + 0.982 Palmitoyl-ACP (n-C16:0ACP) + 0.322 Cis-hexadec-9-enoyl-[acyl-carrier protein] (n-C16:1) + 0.208 Myristoyl-ACP (n-C14:0ACP) + 0.373 Cis-octadec-11-enoyl-[acyl-carrier protein] (n-C18:1) + 0.115 Cis-tetradec-7-enoyl-[acyl-carrier protein] (n-C14:1) → 0.02 Phosphatidate (E.coli) + 2 ACP  (cytosol)

23. CDP-Diacylglycerol synthetase (Ecoli)
   CTP C9H12N3O14P3 + H+ + 0.02 Phosphatidate (E.coli) ⇌ 0.02 CDPdiacylglycerol (E coli) + Diphosphate  (cytosol)

24. Phosphatidylglycerol synthase (Ecoli)
   0.02 CDPdiacylglycerol (E coli) + Glycerol 3-phosphate ⇌ 0.02 Phosphatidylglycerophosphate (Ecoli) + CMP C9H12N3O8P + H+  (cytosol)

25. Phosphatidylserine syntase (Ecoli)
   0.02 CDPdiacylglycerol (E coli) + ser-L ⇌ 0.02 Phosphatidylserine (Ecoli) + CMP C9H12N3O8P + H+  (cytosol)

26. Phosphatidylserine decarboxylase (Ecoli), EC 4.1.1.65
   H+ + 0.02 Phosphatidylserine (Ecoli) → CO2 + 0.02 Phosphatidylethanolamine (ecoli)  (cytosol)

27. Phosphatidylglycerol phosphate phosphatase (Ecoli), EC 3.1.3.27
   H2O + 0.02 Phosphatidylglycerophosphate (Ecoli) → 0.02 Phosphatidylglycerol (Ecoli) + Phosphate  (cytosol)

28. Cardiolipin Synthase (E.coli)
   0.04 Phosphatidylglycerol (Ecoli) ⇌ 0.02 Cardiolipin (Ecoli) + Glycerol  (cytosol)

29. Fatty acid biosynthesis (n-C16:1)
   Acetoacetyl-ACP + 19 H+ + 6 Malonyl-[acyl-carrier protein] + 13 NADPH → 6 ACP + 6 CO2 + 7 H2O + Cis-hexadec-9-enoyl-[acyl-carrier protein] (n-C16:1) + 13 NADP+  (cytosol)

30. Fatty acid biosynthesis (n-C18:1)
   Acetoacetyl-ACP + 22 H+ + 7 Malonyl-[acyl-carrier protein] + 15 NADPH → Cis-octadec-11-enoyl-[acyl-carrier protein] (n-C18:1) + 7 ACP + 7 CO2 + 8 H2O + 15 NADP+  (cytosol)

31. Acetyl-CoA C-acetyltransferase, EC 2.3.1.9
   2 Acetyl-CoA ⇌ Acetoacetyl-CoA + CoA  (cytosol)

32. Acetyl-CoA carboxylase, EC 6.4.1.2
   Bicarbonate + Acetyl-CoA + ATP C10H12N5O13P3 → ADP C10H12N5O10P2 + H+ + Malonyl CoA C24H33N7O19P3S + Phosphate  (cytosol)